Model Exported from COBRA Toolbox (emilpaulitz/PCM): HCN detoxification
Organism: Arabidopsis thaliana
3 reactions and 6 genes.

1. L-cysteine hydrogen-sulfide-lyase (adding HCN) (R03524), EC 4.4.1.9
   Cysteine + Hydrogen cyanide <-> H+, proton + Hydrosulfide + 3-Cyano-L-alanine  (chloroplast)
   Genes: Potri.002G160800 or Potri.014G086300
   Note: Evidence and GPR from Uniprot or BRENDA

2. L-asparagine hydro-lyase (3-cyanoalanine-forming) (R01267), EC 3.5.5.4, 4.2.1.65
   H2O, water + 3-Cyano-L-alanine -> L-Asparagine  (chloroplast)
   Genes: Potri.004G199600 or Potri.006G207700 or Potri.009G161001 or Potri.016G074200
   Note: Evidence and GPR from Uniprot or BRENDA

Boundary reactions, chloroplast, both ways: Hydrogen cyanide.

Genes: Potri.002G160800, Potri.014G086300, Potri.004G199600, Potri.006G207700, Potri.009G161001, Potri.016G074200